45067.5 (emmamglass/ProbioticsAndWomensHealth): Pyruvate metabolism
Organism: Legionella lansingensis
10 reactions and 15 genes.
The model file names no subsystems; reactions are grouped by the subsystem or pathway that their identifiers have in BiGG, VMH, KEGG or MetaCyc, so a group may be only a fragment of its pathway.
Gene identifiers with a prefix, such as cnk:EG343_07860, appear to be sequence matches in KEGG and can belong to other species.

- 2 Cytochrome c3+ + L-Lactate ⇌ Pyruvate + 2 Cytochrome c2+ + 2 H+ in the cytosol. L-Lactate Dehydrogenase (Ferricytochrome) (EC 1.1.2.3), encoded by llg:44548918_01076.
- L-Malate + NAD ⇌ NADH + CO2 + Pyruvate in the cytosol. 'malic' enzyme (EC 1.1.1.38, 1.1.1.39), encoded by llg:44548918_01884 or llg:44548918_00987.
- NTP + Pyruvate ⇌ NDP + Phosphoenolpyruvate + H+ in the cytosol. NTP:pyruvate O2-phosphotransferase (EC 2.7.1.40), encoded by llg:44548918_00149.
- H2O + ATP + Pyruvate → Phosphate + AMP + Phosphoenolpyruvate + 3 H+ in the cytosol. ATP:pyruvate, water phosphotransferase (EC 2.7.9.2), encoded by llg:44548918_01714.
- NADP + L-Malate ⇌ NADPH + CO2 + Pyruvate in the cytosol. Malate Dehydrogenase (Oxaloacetate Decarboxylating) (Nadp+) (EC 1.1.1.40), encoded by llg:44548918_02348.
- (R)-S-Lactoylglutathione ⇌ 2-Oxopropanal + GSH in the cytosol. (R)-S-Lactoylglutathione methylglyoxal-lyase (isomerizing) (EC 4.4.1.5), encoded by cnk:EG343_07860 or fpn:ABE65_006955 or reh:H16_A2179 or nct:NMSP_0817 or syl:AWQ21_09720 or cpor:BED41_12395.
- H2O + (R)-S-Lactoylglutathione ⇌ D-Lactate + GSH + H+ in the cytosol. Glyoxalase Ii (EC 3.1.2.6), encoded by llg:44548918_01001.
- H2O + Acetylphosphate → Phosphate + Acetate + H+ in the cytosol. Acylphosphatase (EC 3.6.1.7), encoded by llg:44548918_01120.
- ATP + Acetate → Acetyl adenylate + PPi in the cytosol. ATP:acetate adenylyltransferase (EC 6.2.1.1), encoded by llg:44548918_00132.
- CoA + Acetyl adenylate ⇌ AMP + Acetyl-CoA + H+ in the cytosol. Acetyl Adenylate:Coa Acetyltransferase (EC 6.2.1.1), encoded by llg:44548918_00132.